Biosynthesis of amino acids - Trinickia violacea
KEGG pathway tvl01230
Organism: Trinickia violacea (Prokaryotes > Bacteria > Betaproteobacteria > Trinickia)
Projected from a reference pathway through KEGG orthologs, so not all of it need apply to this organism.
Only part of this genome's gene assignments is listed here.
Class: Pathway map

[Valine/isoleucine biosynthesis, pyruvate => valine / 2-oxobutanoate => isoleucine (module M00019, complete in this genome)]
Step 1: Pyruvate => (S)-2-Acetolactate. (S)-2-Acetolactate + CO2 <=> 2 Pyruvate (R00226, EC 2.2.1.6). Catalysed by acetolactate synthase I/II/III large subunit: FAZ95_00125, FAZ95_05920; acetolactate synthase I/III small subunit: ilvN (FAZ95_05925).
Step 2: (S)-2-Acetolactate <=> 3-Hydroxy-3-methyl-2-oxobutanoic acid (R05071, EC 1.1.1.86). Catalysed by ketol-acid reductoisomerase: ilvC (FAZ95_05930).
Step 3: 3-Hydroxy-3-methyl-2-oxobutanoic acid => (R)-2,3-Dihydroxy-3-methylbutanoate. (R)-2,3-Dihydroxy-3-methylbutanoate + NADP+ <=> 3-Hydroxy-3-methyl-2-oxobutanoic acid + NADPH + H+ (R04440, EC 1.1.1.86). Catalysed by ketol-acid reductoisomerase: ilvC.
- Alternative to steps 2-3: (S)-2-Acetolactate => (R)-2,3-Dihydroxy-3-methylbutanoate. (R)-2,3-Dihydroxy-3-methylbutanoate + NADP+ <=> (S)-2-Acetolactate + NADPH + H+ (R04439, EC 1.1.1.86). Catalysed by ketol-acid reductoisomerase: ilvC.
Step 4: (R)-2,3-Dihydroxy-3-methylbutanoate => 3-Methyl-2-oxobutanoic acid. (R)-2,3-Dihydroxy-3-methylbutanoate <=> 3-Methyl-2-oxobutanoic acid + H2O (R04441, EC 4.2.1.9). Catalysed by dihydroxy-acid dehydratase: ilvD (FAZ95_04820), ilvD (FAZ95_05355).
Step 5: 3-Methyl-2-oxobutanoic acid <=> L-Valine. L-Valine + 2-Oxoglutarate <=> 3-Methyl-2-oxobutanoic acid + L-Glutamate (R01214, EC 2.6.1.42). Catalysed by branched-chain amino acid aminotransferase: FAZ95_03640.
Step 6: New starting compound: 2-Oxobutanoate => (S)-2-Aceto-2-hydroxybutanoate. Pyruvate + 2-Oxobutanoate <=> (S)-2-Aceto-2-hydroxybutanoate + CO2 (R08648, EC 2.2.1.6). Catalysed by acetolactate synthase I/II/III large subunit: FAZ95_00125, FAZ95_05920; acetolactate synthase I/III small subunit: ilvN.
Step 7: (S)-2-Aceto-2-hydroxybutanoate <=> (R)-3-Hydroxy-3-methyl-2-oxopentanoate (R05069, EC 1.1.1.86). Catalysed by ketol-acid reductoisomerase: ilvC.
Step 8: (R)-3-Hydroxy-3-methyl-2-oxopentanoate => (R)-2,3-Dihydroxy-3-methylpentanoate. (R)-2,3-Dihydroxy-3-methylpentanoate + NADP+ <=> (R)-3-Hydroxy-3-methyl-2-oxopentanoate + NADPH + H+ (R05068, EC 1.1.1.86). Catalysed by ketol-acid reductoisomerase: ilvC.
Step 9: (R)-2,3-Dihydroxy-3-methylpentanoate => (S)-3-Methyl-2-oxopentanoic acid. (R)-2,3-Dihydroxy-3-methylpentanoate <=> (S)-3-Methyl-2-oxopentanoic acid + H2O (R05070, EC 4.2.1.9). Catalysed by dihydroxy-acid dehydratase: ilvD.
Step 10: (S)-3-Methyl-2-oxopentanoic acid <=> L-Isoleucine. L-Isoleucine + 2-Oxoglutarate <=> (S)-3-Methyl-2-oxopentanoic acid + L-Glutamate (R02199, EC 2.6.1.42). Catalysed by branched-chain amino acid aminotransferase: FAZ95_03640.

[Lysine biosynthesis, succinyl-DAP pathway, aspartate => lysine (module M00016, complete in this genome)]
Step 1: L-Aspartate => 4-Phospho-L-aspartate. ATP + L-Aspartate <=> ADP + 4-Phospho-L-aspartate (R00480, EC 2.7.2.4). Catalysed by aspartate kinase: FAZ95_08820.
Step 2: 4-Phospho-L-aspartate => L-Aspartate 4-semialdehyde. L-Aspartate 4-semialdehyde + Orthophosphate + NADP+ <=> 4-Phospho-L-aspartate + NADPH + H+ (R02291, EC 1.2.1.11). Catalysed by aspartate-semialdehyde dehydrogenase: asd (FAZ95_37705).
Step 3: L-Aspartate 4-semialdehyde => (2S,4S)-4-Hydroxy-2,3,4,5-tetrahydrodipicolinate. L-Aspartate 4-semialdehyde + Pyruvate <=> (2S,4S)-4-Hydroxy-2,3,4,5-tetrahydrodipicolinate + H2O (R10147, EC 4.3.3.7). Catalysed by 4-hydroxy-tetrahydrodipicolinate synthase: FAZ95_28505, FAZ95_35285, FAZ95_35390.
Step 4: (2S,4S)-4-Hydroxy-2,3,4,5-tetrahydrodipicolinate => 2,3,4,5-Tetrahydrodipicolinate. 2,3,4,5-Tetrahydrodipicolinate + NAD+ + H2O <=> (2S,4S)-4-Hydroxy-2,3,4,5-tetrahydrodipicolinate + NADH + H+ (R04198, EC 1.17.1.8). Catalysed by 4-hydroxy-tetrahydrodipicolinate reductase: dapB (FAZ95_18875). Alternatively: 2,3,4,5-Tetrahydrodipicolinate + NADP+ + H2O <=> (2S,4S)-4-Hydroxy-2,3,4,5-tetrahydrodipicolinate + NADPH + H+ (R04199, EC 1.17.1.8). Catalysed by 4-hydroxy-tetrahydrodipicolinate reductase: dapB.
Step 5: 2,3,4,5-Tetrahydrodipicolinate => N-Succinyl-2-L-amino-6-oxoheptanedioate. Succinyl-CoA + 2,3,4,5-Tetrahydrodipicolinate + H2O <=> CoA + N-Succinyl-2-L-amino-6-oxoheptanedioate (R04365, EC 2.3.1.117). Catalysed by 2,3,4,5-tetrahydropyridine-2,6-dicarboxylate N-succinyltransferase: dapD (FAZ95_09045).
Step 6: N-Succinyl-2-L-amino-6-oxoheptanedioate => N-Succinyl-LL-2,6-diaminoheptanedioate. N-Succinyl-LL-2,6-diaminoheptanedioate + 2-Oxoglutarate <=> N-Succinyl-2-L-amino-6-oxoheptanedioate + L-Glutamate (R04475, EC 2.6.1.17). Catalysed by acetylornithine/N-succinyldiaminopimelate aminotransferase: FAZ95_04505.
Step 7: N-Succinyl-LL-2,6-diaminoheptanedioate => LL-2,6-Diaminoheptanedioate. N-Succinyl-LL-2,6-diaminoheptanedioate + H2O <=> Succinate + LL-2,6-Diaminoheptanedioate (R02734, EC 3.5.1.18). Catalysed by succinyl-diaminopimelate desuccinylase: dapE (FAZ95_09035).
Step 8: LL-2,6-Diaminoheptanedioate <=> meso-2,6-Diaminoheptanedioate (R02735, EC 5.1.1.7). Catalysed by diaminopimelate epimerase: dapF (FAZ95_21110).
Step 9: meso-2,6-Diaminoheptanedioate => L-Lysine. meso-2,6-Diaminoheptanedioate <=> L-Lysine + CO2 (R00451, EC 4.1.1.20). Catalysed by diaminopimelate decarboxylase: lysA (FAZ95_20005).

[Shikimate pathway, phosphoenolpyruvate + erythrose-4P => chorismate (module M00022, complete in this genome)]
Step 1: Phosphoenolpyruvate + D-Erythrose 4-phosphate => 2-Dehydro-3-deoxy-D-arabino-heptonate 7-phosphate. Phosphoenolpyruvate + D-Erythrose 4-phosphate + H2O <=> 2-Dehydro-3-deoxy-D-arabino-heptonate 7-phosphate + Orthophosphate (R01826, EC 2.5.1.54). Catalysed by 3-deoxy-7-phosphoheptulonate synthase: aroG (FAZ95_18475), FAZ95_27770, FAZ95_31810.
Step 2: 2-Dehydro-3-deoxy-D-arabino-heptonate 7-phosphate => 3-Dehydroquinate. 2-Dehydro-3-deoxy-D-arabino-heptonate 7-phosphate <=> 3-Dehydroquinate + Orthophosphate (R03083, EC 4.2.3.4). Catalysed by 3-dehydroquinate synthase: aroB (FAZ95_19960).
Step 3: 3-Dehydroquinate => 3-Dehydroshikimate. 3-Dehydroquinate <=> 3-Dehydroshikimate + H2O (R03084, EC 4.2.1.10). Catalysed by 3-dehydroquinate dehydratase II: aroQ (FAZ95_19055), aroQ (FAZ95_31755), aroQ (FAZ95_32740).
Step 4: 3-Dehydroshikimate => Shikimate. Shikimate + NADP+ <=> 3-Dehydroshikimate + NADPH + H+ (R02413, EC 1.1.1.25). Catalysed by shikimate dehydrogenase: aroE (FAZ95_19025), aroE (FAZ95_31750).
Step 5: Shikimate => Shikimate 3-phosphate. Reaction R02412.
Step 6: Shikimate 3-phosphate => 5-O-(1-Carboxyvinyl)-3-phosphoshikimate. Phosphoenolpyruvate + Shikimate 3-phosphate <=> Orthophosphate + 5-O-(1-Carboxyvinyl)-3-phosphoshikimate (R03460, EC 2.5.1.19). Catalysed by 3-phosphoshikimate 1-carboxyvinyltransferase: aroA (FAZ95_16215), aroA (FAZ95_37205).
Step 7: 5-O-(1-Carboxyvinyl)-3-phosphoshikimate => Chorismate. 5-O-(1-Carboxyvinyl)-3-phosphoshikimate <=> Chorismate + Orthophosphate (R01714, EC 4.2.3.5). Catalysed by chorismate synthase: aroC (FAZ95_13280).

[Ornithine biosynthesis, glutamate => ornithine (module M00028, complete in this genome)]
Step 1: L-Glutamate => N-Acetyl-L-glutamate. Acetyl-CoA + L-Glutamate <=> CoA + N-Acetyl-L-glutamate (R00259, EC 2.3.1.1). Catalysed by glutamate N-acetyltransferase / amino-acid N-acetyltransferase: argJ (FAZ95_19250).
Step 2: N-Acetyl-L-glutamate => N-Acetyl-L-glutamate 5-phosphate. ATP + N-Acetyl-L-glutamate <=> ADP + N-Acetyl-L-glutamate 5-phosphate (R02649, EC 2.7.2.8). Catalysed by acetylglutamate kinase: argB (FAZ95_21165).
Step 3: N-Acetyl-L-glutamate 5-phosphate => N-Acetyl-L-glutamate 5-semialdehyde. N-Acetyl-L-glutamate 5-semialdehyde + Orthophosphate + NADP+ <=> N-Acetyl-L-glutamate 5-phosphate + NADPH + H+ (R03443, EC 1.2.1.38). Catalysed by N-acetyl-gamma-glutamyl-phosphate reductase: argC (FAZ95_20425).
Step 4: N-Acetyl-L-glutamate 5-semialdehyde => N-Acetylornithine. N-Acetylornithine + 2-Oxoglutarate <=> N-Acetyl-L-glutamate 5-semialdehyde + L-Glutamate (R02283, EC 2.6.1.11). Catalysed by acetylornithine/N-succinyldiaminopimelate aminotransferase: FAZ95_04505.
Step 5: N-Acetylornithine => L-Ornithine. N-Acetylornithine + H2O <=> Acetate + L-Ornithine (R00669, EC 3.5.1.16). Catalysed by acetylornithine deacetylase: argE (FAZ95_07970), argE (FAZ95_11415). Alternatively: N-Acetylornithine + L-Glutamate <=> L-Ornithine + N-Acetyl-L-glutamate (R02282, EC 2.3.1.35). Catalysed by glutamate N-acetyltransferase / amino-acid N-acetyltransferase: argJ.

[Glycolysis, core module involving three-carbon compounds (module M00002, complete in this genome)]
Step 1: Glycerone phosphate <=> D-Glyceraldehyde 3-phosphate. D-Glyceraldehyde 3-phosphate <=> Glycerone phosphate (R01015, EC 5.3.1.1). Catalysed by triosephosphate isomerase (TIM): FAZ95_05985, FAZ95_34895.
Step 2: D-Glyceraldehyde 3-phosphate <=> 3-Phospho-D-glyceroyl phosphate. D-Glyceraldehyde 3-phosphate + Orthophosphate + NAD+ <=> 3-Phospho-D-glyceroyl phosphate + NADH + H+ (R01061, EC 1.2.1.12). Catalysed by glyceraldehyde 3-phosphate dehydrogenase (phosphorylating): gap (FAZ95_18910).
Step 3: 3-Phospho-D-glyceroyl phosphate <=> 3-Phospho-D-glycerate. ATP + 3-Phospho-D-glycerate <=> ADP + 3-Phospho-D-glyceroyl phosphate (R01512, EC 2.7.2.3). Catalysed by phosphoglycerate kinase: FAZ95_03655.
Step 4: 3-Phospho-D-glycerate <=> 2-Phospho-D-glycerate. 2-Phospho-D-glycerate <=> 3-Phospho-D-glycerate (R01518, EC 5.4.2.11). Catalysed by 2,3-bisphosphoglycerate-dependent phosphoglycerate mutase: gpmA (FAZ95_02155); 2,3-bisphosphoglycerate-dependent phosphoglycerate mutase: FAZ95_18715.
Step 5: 2-Phospho-D-glycerate <=> Phosphoenolpyruvate. 2-Phospho-D-glycerate <=> Phosphoenolpyruvate + H2O (R00658, EC 4.2.1.11). Catalysed by enolase 1/2/3: FAZ95_08655.
Step 6: Phosphoenolpyruvate => Pyruvate. ATP + Pyruvate <=> ADP + Phosphoenolpyruvate (R00200, EC 2.7.1.40). Catalysed by pyruvate kinase: pyk (FAZ95_03660), pyk (FAZ95_22015).

[Tryptophan biosynthesis, chorismate => tryptophan (module M00023, complete in this genome)]
Step 1: Chorismate => Anthranilate. Chorismate + Ammonia <=> Anthranilate + Pyruvate + H2O (R00985, EC 4.1.3.27). Catalysed by anthranilate synthase component I: FAZ95_19450; anthranilate synthase component II: FAZ95_19455. Alternatively: Chorismate + L-Glutamine <=> Anthranilate + Pyruvate + L-Glutamate (R00986, EC 4.1.3.27). Catalysed by anthranilate synthase component I: FAZ95_19450; anthranilate synthase component II: FAZ95_19455.
Step 2: Anthranilate => N-(5-Phospho-D-ribosyl)anthranilate. N-(5-Phospho-D-ribosyl)anthranilate + Diphosphate <=> Anthranilate + 5-Phospho-alpha-D-ribose 1-diphosphate (R01073, EC 2.4.2.18). Catalysed by anthranilate phosphoribosyltransferase: trpD (FAZ95_19460).
Step 3: N-(5-Phospho-D-ribosyl)anthranilate => 1-(2-Carboxyphenylamino)-1-deoxy-D-ribulose 5-phosphate. Reaction R03509.
Step 4: 1-(2-Carboxyphenylamino)-1-deoxy-D-ribulose 5-phosphate => Indoleglycerol phosphate. 1-(2-Carboxyphenylamino)-1-deoxy-D-ribulose 5-phosphate <=> Indoleglycerol phosphate + CO2 + H2O (R03508, EC 4.1.1.48). Catalysed by indole-3-glycerol phosphate synthase: trpC (FAZ95_19465).
Step 5: Indoleglycerol phosphate => L-Tryptophan. L-Serine + Indoleglycerol phosphate <=> L-Tryptophan + D-Glyceraldehyde 3-phosphate + H2O (R02722, EC 4.2.1.20). Catalysed by tryptophan synthase beta chain: trpB (FAZ95_37685).

[Histidine biosynthesis, PRPP => histidine (module M00026, complete in this genome)]
Step 1: 5-Phospho-alpha-D-ribose 1-diphosphate => 1-(5-Phospho-D-ribosyl)-ATP. Reaction R01071.
Step 2: 1-(5-Phospho-D-ribosyl)-ATP => Phosphoribosyl-AMP. Reaction R04035.
Step 3: Phosphoribosyl-AMP => 5-(5-Phospho-D-ribosylaminoformimino)-1-(5-phosphoribosyl)-imidazole-4-carboxamide. Phosphoribosyl-AMP + H2O <=> 5-(5-Phospho-D-ribosylaminoformimino)-1-(5-phosphoribosyl)-imidazole-4-carboxamide (R04037, EC 3.5.4.19). Catalysed by phosphoribosyl-AMP cyclohydrolase: hisI (FAZ95_19765).
Step 4: 5-(5-Phospho-D-ribosylaminoformimino)-1-(5-phosphoribosyl)-imidazole-4-carboxamide <=> N-(5'-Phospho-D-1'-ribulosylformimino)-5-amino-1-(5''-phospho-D-ribosyl)-4-imidazolecarboxamide (R04640, EC 5.3.1.16). Catalysed by phosphoribosylformimino-5-aminoimidazole carboxamide ribotide isomerase: hisA (FAZ95_19775).
Step 5: N-(5'-Phospho-D-1'-ribulosylformimino)-5-amino-1-(5''-phospho-D-ribosyl)-4-imidazolecarboxamide => D-erythro-1-(Imidazol-4-yl)glycerol 3-phosphate. N-(5'-Phospho-D-1'-ribulosylformimino)-5-amino-1-(5''-phospho-D-ribosyl)-4-imidazolecarboxamide + L-Glutamine <=> D-erythro-1-(Imidazol-4-yl)glycerol 3-phosphate + 1-(5'-Phosphoribosyl)-5-amino-4-imidazolecarboxamide + L-Glutamate (R04558, EC 4.3.2.10). Catalysed by imidazole glycerol-phosphate synthase subunit HisF: hisF (FAZ95_19770); imidazole glycerol-phosphate synthase subunit HisH: hisH (FAZ95_19780).
Step 6: D-erythro-1-(Imidazol-4-yl)glycerol 3-phosphate => 3-(Imidazol-4-yl)-2-oxopropyl phosphate. D-erythro-1-(Imidazol-4-yl)glycerol 3-phosphate <=> 3-(Imidazol-4-yl)-2-oxopropyl phosphate + H2O (R03457, EC 4.2.1.19). Catalysed by imidazoleglycerol-phosphate dehydratase: hisB (FAZ95_19790).
Step 7: 3-(Imidazol-4-yl)-2-oxopropyl phosphate => L-Histidinol phosphate. L-Histidinol phosphate + 2-Oxoglutarate <=> 3-(Imidazol-4-yl)-2-oxopropyl phosphate + L-Glutamate (R03243, EC 2.6.1.9). Catalysed by histidinol-phosphate aminotransferase: FAZ95_02375.
Step 8: L-Histidinol phosphate => L-Histidinol. Reaction R03013.
Step 9: L-Histidinol => L-Histidinal. L-Histidinol + NAD+ <=> L-Histidinal + NADH + H+ (R03012, EC 1.1.1.23). Catalysed by histidinol dehydrogenase: hisD (FAZ95_19800).
Step 10: L-Histidinal => L-Histidine. L-Histidinal + H2O + NAD+ <=> L-Histidine + NADH + H+ (R01163, EC 1.1.1.23). Catalysed by histidinol dehydrogenase: hisD.

[Serine biosynthesis, glycerate-3P => serine (module M00020, complete in this genome)]
Step 1: 3-Phospho-D-glycerate <=> 3-Phosphonooxypyruvate. 3-Phospho-D-glycerate + NAD+ <=> 3-Phosphonooxypyruvate + NADH + H+ (R01513, EC 1.1.1.95). Catalysed by D-3-phosphoglycerate dehydrogenase / 2-oxoglutarate reductase: FAZ95_21370.
Step 2: 3-Phosphonooxypyruvate <=> O-Phospho-L-serine. O-Phospho-L-serine + 2-Oxoglutarate <=> 3-Phosphonooxypyruvate + L-Glutamate (R04173, EC 2.6.1.52). Catalysed by phosphoserine aminotransferase: serC (FAZ95_16235), serC (FAZ95_25350).
Step 3: O-Phospho-L-serine => L-Serine. O-Phospho-L-serine + H2O <=> L-Serine + Orthophosphate (R00582, EC 3.1.3.3). Catalysed by phosphoserine phosphatase: serB (FAZ95_10185).

[Phenylalanine biosynthesis, chorismate => phenylpyruvate => phenylalanine (module M00024, complete in this genome)]
Step 1: Chorismate <=> Prephenate (R01715, EC 5.4.99.5). Catalysed by chorismate mutase / prephenate dehydratase: pheA (FAZ95_16230).
Step 2: Prephenate => Phenylpyruvate. Prephenate <=> Phenylpyruvate + H2O + CO2 (R01373, EC 4.2.1.51). Catalysed by chorismate mutase / prephenate dehydratase: pheA.
Step 3: Phenylpyruvate => L-Phenylalanine. L-Phenylalanine + 2-Oxoglutarate <=> Phenylpyruvate + L-Glutamate (R00694, EC 2.6.1.1, 2.6.1.57, 2.6.1.9). Catalysed by aspartate aminotransferase: FAZ95_38320; histidinol-phosphate aminotransferase: FAZ95_02375; aromatic-amino-acid transaminase: FAZ95_06265, FAZ95_27870.

[Citrate cycle, first carbon oxidation, oxaloacetate => 2-oxoglutarate (module M00010, complete in this genome)]
Step 1: Oxaloacetate + Acetyl-CoA => Citrate. Citrate + CoA <=> Acetyl-CoA + H2O + Oxaloacetate (R00351, EC 2.3.3.1, 2.3.3.5). Catalysed by citrate synthase: FAZ95_04260, FAZ95_30425, gltA (FAZ95_37730); 2-methylcitrate synthase: prpC (FAZ95_15295), prpC (FAZ95_32530), prpC (FAZ95_37780).
Step 2: Citrate => Isocitrate. Citrate <=> cis-Aconitate + H2O (R01325, EC 4.2.1.3). Catalysed by aconitate hydratase A / 2-methylisocitrate dehydratase: acnA (FAZ95_37795). Then: Isocitrate <=> cis-Aconitate + H2O (R01900, EC 4.2.1.3). Catalysed by aconitate hydratase A / 2-methylisocitrate dehydratase: acnA. Alternatively: Citrate <=> Isocitrate (R01324, EC 4.2.1.3). Catalysed by aconitate hydratase A / 2-methylisocitrate dehydratase: acnA.
Step 3: Isocitrate => 2-Oxoglutarate. Isocitrate + NADP+ <=> Oxalosuccinate + NADPH + H+ (R01899, EC 1.1.1.42). Catalysed by isocitrate dehydrogenase: FAZ95_04340, FAZ95_32930. Then: Oxalosuccinate <=> 2-Oxoglutarate + CO2 (R00268, EC 1.1.1.42). Catalysed by isocitrate dehydrogenase: FAZ95_04340, FAZ95_32930. Alternatively: Isocitrate + NADP+ <=> 2-Oxoglutarate + CO2 + NADPH + H+ (R00267, EC 1.1.1.42). Catalysed by isocitrate dehydrogenase: FAZ95_04340, FAZ95_32930.

[Proline biosynthesis, glutamate => proline (module M00015, complete in this genome)]
Step 1: L-Glutamate => L-Glutamyl 5-phosphate. ATP + L-Glutamate <=> ADP + L-Glutamyl 5-phosphate (R00239, EC 2.7.2.11). Catalysed by glutamate 5-kinase: FAZ95_19170.
Step 2: L-Glutamyl 5-phosphate => L-Glutamate 5-semialdehyde. L-Glutamate 5-semialdehyde + Orthophosphate + NADP+ <=> L-Glutamyl 5-phosphate + NADPH + H+ (R03313, EC 1.2.1.41). Catalysed by glutamate-5-semialdehyde dehydrogenase: FAZ95_18845.
Step 3: L-Glutamate 5-semialdehyde => (S)-1-Pyrroline-5-carboxylate. L-Glutamate 5-semialdehyde <=> (S)-1-Pyrroline-5-carboxylate + H2O (R03314). Non-enzymatic.
Step 4: (S)-1-Pyrroline-5-carboxylate => L-Proline. L-Proline + NADP+ <=> (S)-1-Pyrroline-5-carboxylate + NADPH + H+ (R01251, EC 1.5.1.2). Catalysed by pyrroline-5-carboxylate reductase: FAZ95_18510, FAZ95_35375.

[Arginine biosynthesis, ornithine => arginine (module M00844, complete in this genome)]
Step 1: Carbamoyl phosphate + L-Ornithine => L-Citrulline. Carbamoyl phosphate + L-Ornithine <=> Orthophosphate + L-Citrulline (R01398, EC 2.1.3.3). Catalysed by ornithine carbamoyltransferase: argF (FAZ95_03985).
Step 2: L-Citrulline + L-Aspartate => N-(L-Arginino)succinate. ATP + L-Citrulline + L-Aspartate <=> AMP + Diphosphate + N-(L-Arginino)succinate (R01954, EC 6.3.4.5). Catalysed by argininosuccinate synthase: argG (FAZ95_37725).
Step 3: N-(L-Arginino)succinate => L-Arginine + Fumarate. N-(L-Arginino)succinate <=> Fumarate + L-Arginine (R01086, EC 4.3.2.1). Catalysed by argininosuccinate lyase: argH (FAZ95_05000), argH (FAZ95_05470), argH (FAZ95_28365).

[Cysteine biosynthesis, serine => cysteine (module M00021, complete in this genome)]
Step 1: L-Serine => O-Acetyl-L-serine. L-Serine + Acetyl-CoA <=> O-Acetyl-L-serine + CoA (R00586, EC 2.3.1.30). Catalysed by serine O-acetyltransferase: cysE (FAZ95_08775), FAZ95_22210.
Step 2: O-Acetyl-L-serine + Hydrogen sulfide => L-Cysteine. O-Acetyl-L-serine + Hydrogen sulfide <=> L-Cysteine + Acetate (R00897, EC 2.5.1.47). Catalysed by cysteine synthase: FAZ95_17115.

[Methionine biosynthesis, aspartate => homoserine => methionine (module M00017, partly present)]
Step 1: L-Aspartate => 4-Phospho-L-aspartate. Reaction R00480 (FAZ95_08820), as in step 1 of module M00016.
Step 2: 4-Phospho-L-aspartate => L-Aspartate 4-semialdehyde. Reaction R02291 (asd), as in step 2 of module M00016.
Step 3: L-Aspartate 4-semialdehyde => L-Homoserine. L-Homoserine + NAD+ <=> L-Aspartate 4-semialdehyde + NADH + H+ (R01773, EC 1.1.1.3). Catalysed by homoserine dehydrogenase: FAZ95_09760. Alternatively: L-Homoserine + NADP+ <=> L-Aspartate 4-semialdehyde + NADPH + H+ (R01775, EC 1.1.1.3). Catalysed by homoserine dehydrogenase: FAZ95_09760.
Step 4: L-Homoserine => O-Succinyl-L-homoserine. Succinyl-CoA + L-Homoserine <=> CoA + O-Succinyl-L-homoserine (R01777, EC 2.3.1.46). Catalysed by homoserine O-acetyltransferase/O-succinyltransferase: FAZ95_21195.
Step 5: O-Succinyl-L-homoserine => L-Cystathionine. Reaction R03260.
Step 6: From the product of step 3: L-Homoserine => O-Phospho-L-homoserine. ATP + L-Homoserine <=> ADP + O-Phospho-L-homoserine (R01771, EC 2.7.1.39). Catalysed by homoserine kinase type II: FAZ95_37490.
Step 7: O-Phospho-L-homoserine => L-Cystathionine. Reaction R13363.
Step 8: L-Cystathionine => L-Homocysteine. L-Cystathionine + H2O <=> L-Homocysteine + Ammonia + Pyruvate (R01286, EC 4.4.1.13). Catalysed by cysteine-S-conjugate beta-lyase: FAZ95_10180; cysteine-S-conjugate beta-lyase: FAZ95_35865.
Step 9: L-Homocysteine => L-Methionine. 5-Methyltetrahydropteroyltri-L-glutamate + L-Homocysteine <=> Tetrahydropteroyltri-L-glutamate + L-Methionine (R04405, EC 2.1.1.14). Catalysed by 5-methyltetrahydropteroyltriglutamate--homocysteine methyltransferase: metE (FAZ95_30850).

[Isoleucine biosynthesis, pyruvate => 2-oxobutanoate (module M00535, partly present)]
Step 1: Pyruvate => (R)-2-Methylmalate. Reaction R07399.
Step 2: (R)-2-Methylmalate => 2-Methylmaleate. (R)-2-Methylmalate <=> 2-Methylmaleate + H2O (R03896, EC 4.2.1.35). Catalysed by 3-isopropylmalate/(R)-2-methylmalate dehydratase large subunit: leuC (FAZ95_37720); 3-isopropylmalate/(R)-2-methylmalate dehydratase small subunit: leuD (FAZ95_37715).
Step 3: 2-Methylmaleate => D-erythro-3-Methylmalate. 2-Methylmaleate + H2O <=> D-erythro-3-Methylmalate (R03898, EC 4.2.1.35). Catalysed by 3-isopropylmalate/(R)-2-methylmalate dehydratase large subunit: leuC; 3-isopropylmalate/(R)-2-methylmalate dehydratase small subunit: leuD.
Step 4: D-erythro-3-Methylmalate => 2-Oxobutanoate. 2-Oxobutanoate + CO2 + NADH + H+ <=> D-erythro-3-Methylmalate + NAD+ (R00994, EC 1.1.1.85). Catalysed by 3-isopropylmalate dehydrogenase: leuB (FAZ95_37710).

[Further reactions]
- N-Acetyl-L-citrulline => L-Citrulline. N-Acetyl-L-citrulline + H2O <=> Acetate + L-Citrulline (R09107, EC 3.5.1.16). Catalysed by acetylornithine deacetylase: argE.
- L-Methionine => S-Adenosyl-L-methionine. Orthophosphate + Diphosphate + S-Adenosyl-L-methionine <=> ATP + L-Methionine + H2O (R00177, EC 2.5.1.6). Catalysed by S-adenosylmethionine synthetase: FAZ95_01215, FAZ95_21100.
- S-Adenosyl-L-homocysteine => S-Ribosyl-L-homocysteine. S-Adenosyl-L-homocysteine + H2O <=> S-Ribosyl-L-homocysteine + Adenine (R00194, EC 3.2.2.9). Catalysed by adenosylhomocysteine nucleosidase: FAZ95_13380.
- D-Erythrose 4-phosphate + D-Fructose 6-phosphate <=> Sedoheptulose 7-phosphate + D-Glyceraldehyde 3-phosphate. Sedoheptulose 7-phosphate + D-Glyceraldehyde 3-phosphate <=> D-Erythrose 4-phosphate + D-Fructose 6-phosphate (R08575, EC 2.2.1.2). Catalysed by transaldolase: tal (FAZ95_05550).
- D-Ribulose 5-phosphate <=> D-Ribose 5-phosphate. D-Ribose 5-phosphate <=> D-Ribulose 5-phosphate (R01056, EC 5.3.1.6). Catalysed by ribose 5-phosphate isomerase A: rpiA (FAZ95_09385).
- D-Fructose 1,6-bisphosphate <=> D-Glyceraldehyde 3-phosphate. D-Fructose 1,6-bisphosphate <=> Glycerone phosphate + D-Glyceraldehyde 3-phosphate (R01068, EC 4.1.2.13). Catalysed by fructose-bisphosphate aldolase, class I: FAZ95_20500; fructose-bisphosphate aldolase, class II: FAZ95_03665.
- 3-(4-Hydroxyphenyl)pyruvate => L-Tyrosine. L-Tyrosine + 2-Oxoglutarate <=> 3-(4-Hydroxyphenyl)pyruvate + L-Glutamate (R00734, EC 2.6.1.1, 2.6.1.57, 2.6.1.9). Catalysed by aspartate aminotransferase: FAZ95_38320; histidinol-phosphate aminotransferase: FAZ95_02375; aromatic-amino-acid transaminase: FAZ95_06265, FAZ95_27870.
- Prephenate => L-Arogenate. Oxaloacetate + L-Arogenate <=> L-Aspartate + Prephenate (R01731, EC 2.6.1.57). Catalysed by aromatic-amino-acid transaminase: FAZ95_06265, FAZ95_27870.
- L-Arogenate => L-Phenylalanine. L-Arogenate <=> L-Phenylalanine + H2O + CO2 (R00691, EC 4.2.1.51). Catalysed by chorismate mutase / prephenate dehydratase: pheA.
- 3-Methyl-2-oxobutanoic acid => alpha-Isopropylmalate. alpha-Isopropylmalate + CoA <=> Acetyl-CoA + 3-Methyl-2-oxobutanoic acid + H2O (R01213, EC 2.3.3.13). Catalysed by 2-isopropylmalate synthase: leuA (FAZ95_02330), FAZ95_05945.
- alpha-Isopropylmalate => (2R,3S)-3-Isopropylmalate. (2R,3S)-3-Isopropylmalate <=> alpha-Isopropylmalate (R10170, EC 4.2.1.33). Catalysed by 3-isopropylmalate/(R)-2-methylmalate dehydratase large subunit: leuC; 3-isopropylmalate/(R)-2-methylmalate dehydratase small subunit: leuD.
- (2R,3S)-3-Isopropylmalate => 4-Methyl-2-oxopentanoate. (2R,3S)-3-Isopropylmalate + NAD+ <=> 4-Methyl-2-oxopentanoate + CO2 + NADH + H+ (R10052, EC 1.1.1.85). Catalysed by 3-isopropylmalate dehydrogenase: leuB.
- L-Aspartate <=> Oxaloacetate. L-Aspartate + 2-Oxoglutarate <=> Oxaloacetate + L-Glutamate (R00355, EC 2.6.1.1). Catalysed by aspartate aminotransferase: FAZ95_38320.
- L-Aspartate => L-Alanine. L-Aspartate <=> L-Alanine + CO2 (R00397, EC 4.1.1.12). Catalysed by aspartate 4-decarboxylase: FAZ95_22685.
- L-Glutamate => L-Glutamine. ATP + L-Glutamate + Ammonia <=> ADP + Orthophosphate + L-Glutamine (R00253, EC 6.3.1.2). Catalysed by glutamine synthetase: FAZ95_08020, glnA (FAZ95_08430), glnT (FAZ95_20800), FAZ95_29040, FAZ95_33705, glnA (FAZ95_34430).
- L-Glutamine => L-Glutamate. 2 L-Glutamate + NADP+ <=> L-Glutamine + 2-Oxoglutarate + NADPH + H+ (R00114, EC 1.4.1.13). Catalysed by glutamate synthase (NADPH) large chain: FAZ95_19910; glutamate synthase (NADPH) small chain: FAZ95_19905.
- L-Threonine <=> Glycine. L-Threonine <=> Glycine + Acetaldehyde (R00751, EC 4.1.2.48). Catalysed by threonine aldolase: ltaE (FAZ95_34245).
- Glycine <=> L-Serine. 5,10-Methylenetetrahydrofolate + Glycine + H2O <=> Tetrahydrofolate + L-Serine (R00945, EC 2.1.2.1). Catalysed by glycine hydroxymethyltransferase: FAZ95_18240, FAZ95_23275, FAZ95_30345, FAZ95_35395.
- L-Serine => Pyruvate. L-Serine <=> Pyruvate + Ammonia (R00220, EC 4.3.1.17). Catalysed by L-serine dehydratase: FAZ95_00135, FAZ95_30240.
- L-Ornithine => L-Proline. L-Ornithine <=> L-Proline + Ammonia (R00671, EC 4.3.1.12). Catalysed by ornithine cyclodeaminase: FAZ95_22360, FAZ95_30835.
- 2-Oxoglutarate <=> L-Glutamate. L-Alanine + 2-Oxoglutarate <=> Pyruvate + L-Glutamate (R00258, EC 2.6.1.2). Catalysed by alanine-synthesizing transaminase: FAZ95_09755.
- (S)-1-Pyrroline-5-carboxylate => L-Proline. L-Proline + NAD+ <=> (S)-1-Pyrroline-5-carboxylate + NADH + H+ (R01248, EC 1.5.1.2). Catalysed by pyrroline-5-carboxylate reductase: FAZ95_18510, FAZ95_35375.
- O-Phospho-L-serine => L-Cysteine. O-Phospho-L-serine + Hydrogen sulfide <=> L-Cysteine + Orthophosphate (R07274, EC 2.5.1.47). Catalysed by cysteine synthase: FAZ95_17115.
- O-Acetyl-L-serine => S-Sulfo-L-cysteine. O-Acetyl-L-serine + Thiosulfate <=> S-Sulfo-L-cysteine + Acetate (R03132, EC 2.5.1.144). Catalysed by S-sulfo-L-cysteine synthase (O-acetyl-L-serine-dependent): cysM (FAZ95_16165).
- L-Histidinol => L-Histidine. L-Histidinol + 2 NAD+ + H2O <=> L-Histidine + 2 NADH + 2 H+ (R01158, EC 1.1.1.23). Catalysed by histidinol dehydrogenase: hisD.
- L-Leucine <=> 4-Methyl-2-oxopentanoate. L-Leucine + 2-Oxoglutarate <=> 4-Methyl-2-oxopentanoate + L-Glutamate (R01090, EC 2.6.1.42). Catalysed by branched-chain amino acid aminotransferase: FAZ95_03640.

[Modules complete in this genome]
- Valine/isoleucine biosynthesis, pyruvate => valine / 2-oxobutanoate => isoleucine (M00019)
- Serine biosynthesis, glycerate-3P => serine (M00020)
- Cysteine biosynthesis, serine => cysteine (M00021)
- Shikimate pathway, phosphoenolpyruvate + erythrose-4P => chorismate (M00022)
- Tryptophan biosynthesis, chorismate => tryptophan (M00023)
- Phenylalanine biosynthesis, chorismate => phenylpyruvate => phenylalanine (M00024)
- Tyrosine biosynthesis, chorismate => HPP => tyrosine (M00025)
- Histidine biosynthesis, PRPP => histidine (M00026)
- Ornithine biosynthesis, glutamate => ornithine (M00028)
- Citrate cycle, first carbon oxidation, oxaloacetate => 2-oxoglutarate (M00010)
- Glycolysis, core module involving three-carbon compounds (M00002)
- Pentose phosphate pathway, non-oxidative phase, fructose-6P => ribose-5P (M00007)
- Proline biosynthesis, glutamate => proline (M00015)
- Lysine biosynthesis, succinyl-DAP pathway, aspartate => lysine (M00016)
- Isoleucine biosynthesis, threonine => 2-oxobutanoate => isoleucine (M00570)
- Leucine biosynthesis, 2-oxoisovalerate => 2-oxoisocaproate (M00432)
- Arginine biosynthesis, ornithine => arginine (M00844)
